A KEGG organism pathway
Organism: Bacillus subtilis subsp. subtilis 6051-HGW (Prokaryotes > Bacteria > Bacilli > Bacillus)
The steps and any description are KEGG's general ones. This genome's genes are matched to them by orthology.

[Reactions]
3-[(3aS,4S,5R,7aS)-5-Hydroxy-7a-methyl-1-oxooctahydro-1H-inden-4-yl]-3-oxopropanoyl-CoA => Acetyl-CoA + (3aS,4S,5R,7aS)-5-Hydroxy-7a-methyl-1-oxooctahydro-1H-indene-4-carboxyl-CoA. 3-[(3aS,4S,5R,7aS)-5-Hydroxy-7a-methyl-1-oxooctahydro-1H-inden-4-yl]-3-oxopropanoyl-CoA + CoA <=> (3aS,4S,5R,7aS)-5-Hydroxy-7a-methyl-1-oxooctahydro-1H-indene-4-carboxyl-CoA + Acetyl-CoA (R13479, EC 2.3.1.16). Catalysed by acetyl-CoA acyltransferase: fadA (BSU6051_32830).
9-Carboxy-6-methyl-3,7-dioxononanoyl-CoA => Acetyl-CoA + 7-Carboxy-4-methyl-5-oxoheptanoyl-CoA. 9-Carboxy-6-methyl-3,7-dioxononanoyl-CoA + CoA <=> 7-Carboxy-4-methyl-5-oxoheptanoyl-CoA + Acetyl-CoA (R13483, EC 2.3.1.16). Catalysed by acetyl-CoA acyltransferase: fadA.
3,24-Dioxocholest-4-en-26-oyl-CoA => Propanoyl-CoA + 3-Oxochol-4-en-24-oyl-CoA. 3,24-Dioxocholest-4-en-26-oyl-CoA + CoA <=> 3-Oxochol-4-en-24-oyl-CoA + Propanoyl-CoA (R13467, EC 2.3.1.16). Catalysed by acetyl-CoA acyltransferase: fadA.
3,22-Dioxochol-4-en-24-oyl-CoA => Acetyl-CoA + 3-Oxopregnene-20-carboxyl-CoA. 3,22-Dioxochol-4-en-24-oyl-CoA + CoA <=> 3-Oxopregnene-20-carboxyl-CoA + Acetyl-CoA (R13471, EC 2.3.1.16). Catalysed by acetyl-CoA acyltransferase: fadA.

This pathway is Steroid degradation - Bacillus subtilis subsp. subtilis 6051-HGW.
KEGG pathway bsh00984
Class: Metabolism > Xenobiotics biodegradation and metabolism
